D-Glutamine and D-glutamate metabolism in Helicobacter pylori oki422
Subsystem of 1382924.3 (emmamglass/PATHGENN), a genome-scale metabolic model of Helicobacter pylori oki422. It holds 3 reactions and 3 genes.
The model file names no subsystems; reactions are grouped by the subsystem or pathway that their identifiers have in BiGG, VMH, KEGG or MetaCyc, so a group may be only a fragment of its pathway.
Identifiers like hpyo:HPOK113_0567 are KEGG genes, often of other species, which seem to stand in for this genome's matching genes.

1. Glutamate Racemase, EC 5.1.1.3
   L-Glutamate ⇌ D-Glutamate  (cytosol)
   Genes: hpyo:HPOK113_0567

2. UDP-N-acetylmuramoyl-L-alanine:D-glutamate ligase(ADP-forming), EC 6.3.2.9
   UDP-N-acetylmuramoyl-L-alanine + ATP + D-Glutamate → UDP-N-acetylmuramoyl-L-alanyl-D-glutamate + ADP + Phosphate + H+  (cytosol)
   Genes: hpyc:HPOKI112_04590

3. UDP-N-acetylmuramate:L-alanine ligase (ADP-forming), EC 6.3.2.8
   ATP + L-Alanine + UDP-MurNAc → UDP-N-acetylmuramoyl-L-alanine + ADP + Phosphate + H+  (cytosol)
   Genes: hpyf:HPOKI422_03900